# Flagellar assembly - Streptococcus pneumoniae SPN994039 (serotype 3)
KEGG pathway spno02040
Organism: Streptococcus pneumoniae SPN994039 (serotype 3) (Prokaryotes > Bacteria > Bacilli > Streptococcus)
Derived from the reference map by orthology, which does not show that the pathway is active here.
Class: Cellular Processes > Cell motility

[Genes]
  SPN994039_01850: extracellular solute-binding protein [K02424]
  rpoD (SPN994039_09740): RNA polymerase sigma factor RpoD [K03086]
